One subsystem of AGORA2 Streptococcus agalactiae BSU108, a genome-scale metabolic model of Streptococcus agalactiae BSU108, version 2.01: 476 reactions and 132 genes (part 2 of 3).

162. transport of D-Glucuronate Deaminated Amiodarone Glucuronide (M14)
   Deaminated Amiodarone Glucuronide (M14) [extracellular space] → Deaminated Amiodarone Glucuronide (M14) [cytosol]
   Genes: 1154833.3.1844_58.peg

163. beta-glucuronidase reaction product export Deaminated Amiodarone (M5)
   Deaminated Amiodarone (M5) [cytosol] → Deaminated Amiodarone (M5) [extracellular space]

164. diacetyl transport out via proton antiport
   Diacetyl [cytosol] + H+ [extracellular space] → Diacetyl [extracellular space] + H+ [cytosol]

165. M-diaminopimelic acid ABC transport
   meso-2,6-Diaminoheptanedioate [extracellular space] + ATP [cytosol] + H2O [cytosol] → meso-2,6-Diaminoheptanedioate [cytosol] + ADP [cytosol] + H+ [cytosol] + phosphate [cytosol]
   MetaNetX MNXR1433

166. transport of D-Glucuronate Diclofenac Acyl Glucuronide
   Diclofenac Acyl Glucuronide [extracellular space] → Diclofenac Acyl Glucuronide [cytosol]
   Genes: 1154833.3.1844_58.peg

167. beta-glucuronidase reaction product export Diclofenac
   Diclofenac [cytosol] → Diclofenac [extracellular space]

168. transport of D-Glucuronate Di-N-Desethylamiodarone Glucuronide Conjugate (DDEA_Glc)
   Di-N-Desethylamiodarone Glucuronide Conjugate (DDEA_Glc) [extracellular space] → Di-N-Desethylamiodarone Glucuronide Conjugate (DDEA_Glc) [cytosol]
   Genes: 1154833.3.1844_58.peg

169. beta-glucuronidase reaction product export Di-N-Desethylamiodarone (DDEA)
   Di-N-Desethylamiodarone (DDEA) [cytosol] → Di-N-Desethylamiodarone (DDEA) [extracellular space]

170. transport of D-Glucuronate Desmethylastemozole Glucuronide
   Desmethylastemozole Glucuronide [extracellular space] → Desmethylastemozole Glucuronide [cytosol]
   Genes: 1154833.3.1844_58.peg

171. beta-glucuronidase reaction product export Desmethylastemizole
   Desmethylastemizole [cytosol] → Desmethylastemizole [extracellular space]

172. Gemcitabine (2,2-difluorodeoxycytidine) Purine nucleoside ABC transporter
   ATP [cytosol] + Gemcitabine [extracellular space] + H2O [cytosol] → ADP [cytosol] + Gemcitabine [cytosol] + H+ [cytosol] + phosphate [cytosol]
   Genes: 1154833.3.1607_25.peg or 1154833.3.1608_24.peg or 1154833.3.1609_23.peg or 1154833.3.1610_22.peg or 1154833.3.1616_23.peg

173. 2,2-Difluorodeoxyuridine export
   2,2-Difluorodeoxyuridine [cytosol] → 2,2-Difluorodeoxyuridine [extracellular space]
   Genes: 1154833.3.1607_25.peg or 1154833.3.1608_24.peg or 1154833.3.1609_23.peg or 1154833.3.1610_22.peg or 1154833.3.1616_23.peg

174. transport of D-Glucuronate Digoxin 16-Glucuronide
   Digoxin 16-Glucuronide [extracellular space] → Digoxin 16-Glucuronide [cytosol]
   Genes: 1154833.3.1844_58.peg

175. beta-glucuronidase reaction product export Digoxin
   Digoxin [cytosol] → Digoxin [extracellular space]

176. transport of D-Glucuronate Deleobuvir Glucuronide
   Deleobuvir Glucuronide [extracellular space] → Deleobuvir Glucuronide [cytosol]
   Genes: 1154833.3.1844_58.peg

177. beta-glucuronidase reaction product export Deleobuvir
   Deleobuvir [cytosol] → Deleobuvir [extracellular space]

178. beta-glucuronidase reaction product export 5-O-Desmethyl Donepezil
   5-O-Desmethyl Donepezil [cytosol] → 5-O-Desmethyl Donepezil [extracellular space]

179. beta-glucuronidase reaction product export 6-O-Desmethyldonepezil
   6-O-Desmethyldonepezil [cytosol] → 6-O-Desmethyldonepezil [extracellular space]

180. transport of D-Glucuronate Donepezil Metabolite M11
   Donepezil Metabolite M11 [extracellular space] → Donepezil Metabolite M11 [cytosol]
   Genes: 1154833.3.1844_58.peg

181. transport of D-Glucuronate Donepezil Metabolite M12
   Donepezil Metabolite M12 [extracellular space] → Donepezil Metabolite M12 [cytosol]
   Genes: 1154833.3.1844_58.peg

182. transport of D-Glucuronate Donepezil Metabolite M13
   Donepezil Metabolite M13 [extracellular space] → Donepezil Metabolite M13 [cytosol]
   Genes: 1154833.3.1844_58.peg

183. transport of D-Glucuronate Donepezil Metabolite M14
   Donepezil Metabolite M14 [extracellular space] → Donepezil Metabolite M14 [cytosol]
   Genes: 1154833.3.1844_58.peg

184. beta-glucuronidase reaction product export Donepezil Metabolite M9
   Donepezil Metabolite M9 [cytosol] → Donepezil Metabolite M9 [extracellular space]

185. transport of D-Glucuronate Etravarine Dihydroxylated Glucuronide
   Etravarine Dihydroxylated Glucuronide [extracellular space] → Etravarine Dihydroxylated Glucuronide [cytosol]
   Genes: 1154833.3.1844_58.peg

186. beta-glucuronidase reaction product export Etravarine Dihydroxylated (M4  M5  M6)
   Etravarine Dihydroxylated (M4, M5, M6) [cytosol] → Etravarine Dihydroxylated (M4, M5, M6) [extracellular space]

187. transport of D-Glucuronate Dihydroxyvoriconazole Glucuronide
   Dihydroxyvoriconazole Glucuronide [extracellular space] → Dihydroxyvoriconazole Glucuronide [cytosol]
   Genes: 1154833.3.1844_58.peg

188. beta-glucuronidase reaction product export Dihydroxyvoriconazole
   Dihydroxyvoriconazole [cytosol] → Dihydroxyvoriconazole [extracellular space]

189. Deoxyribose transport via ABC system
   ATP [cytosol] + 2-deoxy-D-ribose [extracellular space] + H2O [cytosol] → ADP [cytosol] + 2-deoxy-D-ribose [cytosol] + H+ [cytosol] + phosphate [cytosol]
   Genes: SAG0109_RS111325 and SAG0109_RS111335 and SAG0109_RS111330 and SAG0109_RS111340
   MetaNetX MNXR53371

190. transport of D-Glucuronate Dextrorphan O-Glucuronide
   Dextrorphan O-Glucuronide [extracellular space] → Dextrorphan O-Glucuronide [cytosol]
   Genes: 1154833.3.1844_58.peg

191. beta-glucuronidase reaction product export Dextrorphan
   Dextrorphan [cytosol] → Dextrorphan [extracellular space]

192. D-Lactate Transport via Proton Symport
   H+ [extracellular space] + D-lactate [extracellular space] ⇌ H+ [cytosol] + D-lactate [cytosol]
   MetaNetX MNXR97838

193. transport of D-Glucuronate Efavirenz Glucuronide
   Efavirenz Glucuronide [extracellular space] → Efavirenz Glucuronide [cytosol]
   Genes: 1154833.3.1844_58.peg

194. beta-glucuronidase reaction product export Efavirenz
   Efavirenz [cytosol] → Efavirenz [extracellular space]

195. transport of D-Glucuronate Eltrombopag Glucuronide (M2)
   Eltrombopag Glucuronide (M2) [extracellular space] → Eltrombopag Glucuronide (M2) [cytosol]
   Genes: 1154833.3.1844_58.peg

196. transport of D-Glucuronate Eltrombopag M3 (Glucuronide Conjugate)
   Eltrombopag M3 (Glucuronide Conjugate) [extracellular space] → Eltrombopag M3 (Glucuronide Conjugate) [cytosol]
   Genes: 1154833.3.1844_58.peg

197. transport of D-Glucuronate Eltrombopag M4 (Glucuronide Conjugate)
   Eltrombopag M4 (Glucuronide Conjugate) [extracellular space] → Eltrombopag M4 (Glucuronide Conjugate) [cytosol]
   Genes: 1154833.3.1844_58.peg

198. beta-glucuronidase reaction product export Eltrombopag
   Eltrombopag [cytosol] → Eltrombopag [extracellular space]

199. beta-glucuronidase reaction product export estradiol
   Estradiol c [cytosol] → Estradiol c [extracellular space]

200. Transport of estradiol-17-glucuronide
   17beta-estradiol 3-glucosiduronic acid [extracellular space] → 17beta-estradiol 3-glucosiduronic acid [cytosol]
   Genes: 1154833.3.1844_58.peg

201. beta-glucuronidase reaction product export estriol
   Estriol c [cytosol] → Estriol c [extracellular space]

202. beta-glucuronidase reaction product export estrone
   Estrone cytosol [cytosol] → Estrone cytosol [extracellular space]

203. Transport of Estrone-3-glucuronide
   estrone 3-glucosiduronic acid [extracellular space] → estrone 3-glucosiduronic acid [cytosol]
   Genes: 1154833.3.1844_58.peg

204. ethanol reversible transport via proton symport
   Ethanol [extracellular space] + H+ [extracellular space] ⇌ Ethanol [cytosol] + H+ [cytosol]

205. transport of D-Glucuronate Ezetimibe Glucuronide
   Ezetimibe Glucuronide [extracellular space] → Ezetimibe Glucuronide [cytosol]
   Genes: 1154833.3.1844_58.peg

206. beta-glucuronidase reaction product export Ezetimibe
   Ezetimibe [cytosol] → Ezetimibe [extracellular space]

207. 5-fluorocytosine transport via Faciliated Diffusion
   5-Fluorocytosine [extracellular space] ⇌ 5-Fluorocytosine [cytosol]

208. iron (II) transport via ABC system
   ATP [cytosol] + Fe2+ [extracellular space] + H2O [cytosol] → ADP [cytosol] + Fe2+ [cytosol] + H+ [cytosol] + phosphate [cytosol]
   MetaNetX MNXR2211

209. iron (III) transport via ABC system, EC 3.6.3.30
   ATP [cytosol] + Fe3+ [extracellular space] + H2O [cytosol] → ADP [cytosol] + Fe3+ [cytosol] + H+ [cytosol] + phosphate [cytosol]
   MetaNetX MNXR2227

210. Ferrichrome transport via ABC module
   ATP [cytosol] + Ferrichrome [extracellular space] + H2O [cytosol] → ADP [cytosol] + Ferrichrome [cytosol] + H+ [cytosol] + phosphate [cytosol]
   Genes: (unknown gene and SAG0109_RS113830 and unknown genes and (SAG0109_RS113840 or SAG0109_RS119060) and unknown genes
   MetaNetX MNXR2233

211. iron (III) dicitrate transport via ABC system
   ATP [cytosol] + 2 Citrate [extracellular space] + Fe3+ [extracellular space] + H2O [cytosol] → ADP [cytosol] + 2 Citrate [cytosol] + Fe3+ [cytosol] + H+ [cytosol] + phosphate [cytosol]
   Genes: SAG0109_RS113845
   MetaNetX MNXR2236

212. formate transport via diffusion
   Formate [extracellular space] ⇌ Formate [cytosol]

213. D-fructose transport via PEP:Pyr PTS
   D-Fructose [extracellular space] + Phosphoenolpyruvate [cytosol] → D-Fructose 1-phosphate [cytosol] + Pyruvate [cytosol]
   Genes: unknown gene and SAG0109_RS119315 and SAG0109_RS119315 and SAG0109_RS119315 and SAG0109_RS112975
   MetaNetX MNXR82881

214. transport of D-Glucuronate fluvstatin-glucuronide
   fluvstatin-glucuronide [extracellular space] → fluvstatin-glucuronide [cytosol]
   Genes: 1154833.3.1844_58.peg

215. transport of D-Glucuronate des-isopropyl-dihydro-fluvastatin-tetranor-glucuronide
   des-isopropyl-dihydro-fluvastatin-tetranor-glucuronide [extracellular space] → des-isopropyl-dihydro-fluvastatin-tetranor-glucuronide [cytosol]
   Genes: 1154833.3.1844_58.peg

216. beta-glucuronidase reaction product export des-isopropyl-dihydro-fluvastatin-tetranor
   des-isopropyl-dihydro-fluvastatin-tetranor [cytosol] → des-isopropyl-dihydro-fluvastatin-tetranor [extracellular space]

217. beta-glucuronidase reaction product export fluvastatin
   fluvastatin [cytosol] → fluvastatin [extracellular space]

218. Galactitol transport via PEP:Pyr PTS
   galactitol [extracellular space] + Phosphoenolpyruvate [cytosol] → Galactitol 1-phosphate [cytosol] + Pyruvate [cytosol]
   Genes: SAG0109_RS112975 and SAG0109_RS114855 and unknown genes
   MetaNetX MNXR2532

219. D-galactose transport via ABC system, EC 3.6.3.17
   ATP [cytosol] + D-Galactose [extracellular space] + H2O [cytosol] → ADP [cytosol] + D-Galactose [cytosol] + H+ [cytosol] + phosphate [cytosol]
   MetaNetX MNXR50923

220. D-glucosamine transport via PEP:Pyr PTS
   D-Glucosamine [extracellular space] + Phosphoenolpyruvate [cytosol] → D-Glucosamine 6-phosphate [cytosol] + Pyruvate [cytosol]
   Genes: unknown gene and SAG0109_RS112975
   MetaNetX MNXR2545

221. gbbtn[c] ABC transport
   ATP [cytosol] + gamma-butyrobetaine [extracellular space] + H2O [cytosol] → ADP [cytosol] + gamma-butyrobetaine [cytosol] + H+ [cytosol] + phosphate [cytosol]
   Genes: SAG0109_RS114815 and SAG0109_RS114815 and SAG0109_RS114820
   MetaNetX MNXR93926

222. transport of D-Glucuronate glucuronide-conjugate of 3-methoxy-acetaminophen
   glucuronide-conjugate of 3-methoxy-acetaminophen [extracellular space] → glucuronide-conjugate of 3-methoxy-acetaminophen [cytosol]
   Genes: 1154833.3.1844_58.peg

223. glucuronate transport in via proton symport
   D-glucuronate [extracellular space] + H+ [extracellular space] ⇌ D-glucuronate [cytosol] + H+ [cytosol]
   MetaNetX MNXR2684

224. D-glucose transport via ABC system, EC 3.6.3.17
   ATP [cytosol] + D-glucose [extracellular space] + H2O [cytosol] → ADP [cytosol] + D-glucose [cytosol] + H+ [cytosol] + phosphate [cytosol]
   Genes: SAG0109_RS115165
   MetaNetX MNXR93922

225. D-glucose transport via PEP:Pyr PTS
   D-glucose [extracellular space] + Phosphoenolpyruvate [cytosol] → D-Glucose 6-phosphate [cytosol] + Pyruvate [cytosol]
   Genes: unknown genes and SAG0109_RS112975 and unknown gene) or (SAG0109_RS115325 and SAG0109_RS115325)
   MetaNetX MNXR93928

226. L-glutamine transport via ABC system, EC 3.6.3.21
   ATP [cytosol] + L-glutamine [extracellular space] + H2O [cytosol] → ADP [cytosol] + L-glutamine [cytosol] + H+ [cytosol] + phosphate [cytosol]
   Genes: 1154833.3.1090_24.peg
   MetaNetX MNXR2704

227. transport of D-Glucuronate Galantamine Glucuronide
   Galantamine Glucuronide [extracellular space] → Galantamine Glucuronide [cytosol]
   Genes: 1154833.3.1844_58.peg

228. beta-glucuronidase reaction product export Galantamine
   Galantamine [cytosol] → Galantamine [extracellular space]

229. L-glutamate transport via proton symport, reversible
   L-glutamate [extracellular space] + H+ [extracellular space] ⇌ L-glutamate [cytosol] + H+ [cytosol]
   MetaNetX MNXR31615

230. Glycyl-L-asparagine transport via ABC system
   ATP [cytosol] + Glycyl-L-asparagine [extracellular space] + H2O [cytosol] → ADP [cytosol] + Glycyl-L-asparagine [cytosol] + H+ [cytosol] + phosphate [cytosol]
   Genes: SAG0109_RS111505 or SAG0109_RS111495 or (SAG0109_RS111500 or SAG0109_RS116150) or (SAG0109_RS111485 or SAG0109_RS113690)
   MetaNetX MNXR66738

231. Glycyl-L-aspartate transport via ABC system
   ATP [cytosol] + Glycyl-L-aspartate [extracellular space] + H2O [cytosol] → ADP [cytosol] + Glycyl-L-aspartate [cytosol] + H+ [cytosol] + phosphate [cytosol]
   Genes: SAG0109_RS111505 or SAG0109_RS111495 or (SAG0109_RS111500 or SAG0109_RS116150) or (SAG0109_RS113690 or SAG0109_RS111485)
   MetaNetX MNXR66732

232. Glycine betaine transport via ABC system
   ATP [cytosol] + glycine betaine [extracellular space] + H2O [cytosol] → ADP [cytosol] + glycine betaine [cytosol] + H+ [cytosol] + phosphate [cytosol]
   Genes: (SAG0109_RS114815 and SAG0109_RS114820 and SAG0109_RS114815) or SAG0109_RS120695 or SAG0109_RS0110760 or SAG0109_RS114820
   MetaNetX MNXR2744

233. Glycine betaine transport via proton symport, reversible
   glycine betaine [extracellular space] + H+ [extracellular space] ⇌ glycine betaine [cytosol] + H+ [cytosol]
   Genes: SAG0109_RS117800
   MetaNetX MNXR2745

234. glycerol-3-phosphate transport in via proton symport
   Glycerol 3-phosphate [extracellular space] + H+ [extracellular space] ⇌ Glycerol 3-phosphate [cytosol] + H+ [cytosol]
   Genes: SAG0109_RS118850
   MetaNetX MNXR27795

235. Gly-Cys ABC transporter
   ATP [cytosol] + Gly-Cys [extracellular space] + H2O [cytosol] → ADP [cytosol] + Gly-Cys [cytosol] + H+ [cytosol] + phosphate [cytosol]
   Genes: SAG0109_RS111505 or SAG0109_RS111495 or (SAG0109_RS116150 or SAG0109_RS111500) or (SAG0109_RS111485 or SAG0109_RS113690)
   MetaNetX MNXR29608

236. Glycerol Transport via Channel
   Glycerol [cytosol] ⇌ Glycerol [extracellular space]
   Genes: SAG0109_RS116750 or SAG0109_RS115670
   MetaNetX MNXR100343

237. Glycyl-L-glutamine transport via ABC system
   ATP [cytosol] + Glycyl-L-glutamine [extracellular space] + H2O [cytosol] → ADP [cytosol] + Glycyl-L-glutamine [cytosol] + H+ [cytosol] + phosphate [cytosol]
   Genes: SAG0109_RS111505 or SAG0109_RS111495 or (SAG0109_RS111500 or SAG0109_RS116150) or (SAG0109_RS111485 or SAG0109_RS113690)
   MetaNetX MNXR66739

238. Glycyl-L-glutamate transport via ABC system
   ATP [cytosol] + Glycyl-L-glutamate [extracellular space] + H2O [cytosol] → ADP [cytosol] + Glycyl-L-glutamate [cytosol] + H+ [cytosol] + phosphate [cytosol]
   Genes: SAG0109_RS111505 or SAG0109_RS111495 or (SAG0109_RS111500 or SAG0109_RS116150) or (SAG0109_RS111485 or SAG0109_RS113690)
   MetaNetX MNXR66729

239. Transport of Glycylleucine by the Apical Pept1 Amino Acid Transporters
   Glycylleucine [extracellular space] + H+ [extracellular space] → Glycylleucine [cytosol] + H+ [cytosol]
   Genes: SAG0109_RS111505 or SAG0109_RS111495 or (SAG0109_RS111500 or SAG0109_RS116150) or (SAG0109_RS113690 or SAG0109_RS111485)
   MetaNetX MNXR100350

240. Glycyl-L-methionine transport via ABC system
   ATP [cytosol] + Glycyl-L-methionine [extracellular space] + H2O [cytosol] → ADP [cytosol] + Glycyl-L-methionine [cytosol] + H+ [cytosol] + phosphate [cytosol]
   Genes: SAG0109_RS111505 or SAG0109_RS111495 or (SAG0109_RS116150 or SAG0109_RS111500) or (SAG0109_RS113690 or SAG0109_RS111485)
   MetaNetX MNXR66730

241. Glycyl-L-phenylalanine transport via ABC system
   ATP [cytosol] + Glycylphenylalanine [extracellular space] + H2O [cytosol] → ADP [cytosol] + Glycylphenylalanine [cytosol] + H+ [cytosol] + phosphate [cytosol]
   Genes: SAG0109_RS111505 or SAG0109_RS111495 or (SAG0109_RS116150 or SAG0109_RS111500) or (SAG0109_RS111485 or SAG0109_RS113690)
   MetaNetX MNXR29610

242. Glycyl-L-proline transport via ABC system
   ATP [cytosol] + Glycylproline [extracellular space] + H2O [cytosol] → ADP [cytosol] + Glycylproline [cytosol] + H+ [cytosol] + phosphate [cytosol]
   Genes: SAG0109_RS111505 or SAG0109_RS111495 or (SAG0109_RS116150 or SAG0109_RS111500) or (SAG0109_RS113690 or SAG0109_RS111485)
   MetaNetX MNXR27780

243. Glycyl-L-tyrosine transport via ABC system
   ATP [cytosol] + Glycyl-L-tyrosine [extracellular space] + H2O [cytosol] → ADP [cytosol] + Glycyl-L-tyrosine [cytosol] + H+ [cytosol] + phosphate [cytosol]
   Genes: SAG0109_RS111505 or SAG0109_RS111495 or (SAG0109_RS116150 or SAG0109_RS111500) or (SAG0109_RS111485 or SAG0109_RS113690)
   MetaNetX MNXR29611

244. transport of D-Glucuronate Gemfibrozil 1-O-Beta-Glucuronide
   Gemfibrozil 1-O-Beta-Glucuronide [extracellular space] → Gemfibrozil 1-O-Beta-Glucuronide [cytosol]
   Genes: 1154833.3.1844_58.peg

245. transport of D-Glucuronate M3 Glucuronide
   M3 Glucuronide [extracellular space] → M3 Glucuronide [cytosol]
   Genes: 1154833.3.1844_58.peg

246. beta-glucuronidase reaction product export Gemfibrozil M3 (Benzoic Acid Metabolite)
   Gemfibrozil M3 (Benzoic Acid Metabolite) [cytosol] → Gemfibrozil M3 (Benzoic Acid Metabolite) [extracellular space]

247. transport of D-Glucuronate M2 Glucuronide
   M2 Glucuronide [extracellular space] → M2 Glucuronide [cytosol]
   Genes: 1154833.3.1844_58.peg

248. beta-glucuronidase reaction product export Gemfibrozil M2 (Benzyl Alcohol Metabolite)
   Gemfibrozil M2 (Benzyl Alcohol Metabolite) [cytosol] → Gemfibrozil M2 (Benzyl Alcohol Metabolite) [extracellular space]

249. transport of D-Glucuronate M1 Glucuronide
   M1 Glucuronide [extracellular space] → M1 Glucuronide [cytosol]
   Genes: 1154833.3.1844_58.peg

250. beta-glucuronidase reaction product export Gemfibrozil M1 (4-Ring Hydroxylated Metabolite)
   Gemfibrozil M1 (4-Ring Hydroxylated Metabolite) [cytosol] → Gemfibrozil M1 (4-Ring Hydroxylated Metabolite) [extracellular space]

251. beta-glucuronidase reaction product export Gemfibrozil
   Gemfibrozil [cytosol] → Gemfibrozil [extracellular space]

252. transport of D-Glucuronate glucuronide-thiomethyl-acetaminophen conjugate
   glucuronide-thiomethyl-acetaminophen conjugate [extracellular space] → glucuronide-thiomethyl-acetaminophen conjugate [cytosol]
   Genes: 1154833.3.1844_58.peg

253. H2O Transport via Diffusion
   H2O [extracellular space] ⇌ H2O [cytosol]
   MetaNetX MNXR98641

254. Heme transport via ABC system, EC 3.6.3.41
   ATP [cytosol] + H2O [cytosol] + Protoheme [extracellular space] → ADP [cytosol] + H+ [cytosol] + Protoheme [cytosol] + phosphate [cytosol]
   MetaNetX MNXR76153

255. Mercury (Hg+2) ABC transporter
   ATP [cytosol] + H2O [cytosol] + Hg2+ [cytosol] → ADP [cytosol] + H+ [cytosol] + Hg2+ [extracellular space] + phosphate [cytosol]
   Genes: SAG0109_RS113890
   MetaNetX MNXR2956

256. Transport of L-Histidine by Y+ Transporter
   L-histidine [cytosol] ⇌ L-histidine [extracellular space]
   Genes: 1154833.3.1077_16.peg

257. Hydroxymethylpyrimidine transport via ABC
   4-Amino-5-hydroxymethyl-2-methylpyrimidine [extracellular space] + ATP [cytosol] + H2O [cytosol] → 4-Amino-5-hydroxymethyl-2-methylpyrimidine [cytosol] + ADP [cytosol] + H+ [cytosol] + phosphate [cytosol]
   Genes: 1154833.3.1703_29.peg or 1154833.3.1704_26.peg

258. transport of D-Glucuronate Hesperetin 3 7-Diglucuronide
   Hesperetin 3,7-Diglucuronide [extracellular space] → Hesperetin 3,7-Diglucuronide [cytosol]
   Genes: 1154833.3.1844_58.peg

259. transport of D-Glucuronate Hesperetin 3-O-Glucuronide 7-Sulfate
   Hesperetin 3-O-Glucuronide 7-Sulfate [extracellular space] → Hesperetin 3-O-Glucuronide 7-Sulfate [cytosol]
   Genes: 1154833.3.1844_58.peg

260. beta-glucuronidase reaction product export Hesperetin 3-O-Sulfate
   Hesperetin 3-O-Sulfate [cytosol] → Hesperetin 3-O-Sulfate [extracellular space]

261. transport of D-Glucuronate Hesperetin 7-O-Glucuronide 3-Sulfate
   Hesperetin 7-O-Glucuronide 3-Sulfate [extracellular space] → Hesperetin 7-O-Glucuronide 3-Sulfate [cytosol]
   Genes: 1154833.3.1844_58.peg

262. beta-glucuronidase reaction product export Hesperetin 7-O-Sulfate
   Hesperetin 7-O-Sulfate [cytosol] → Hesperetin 7-O-Sulfate [extracellular space]

263. beta-glucuronidase reaction product export Hesperetin
   Hesperetin [cytosol] → Hesperetin [extracellular space]

264. transport of D-Glucuronate ibuprofen acyl glucuronide
   ibuprofen acyl glucuronide [extracellular space] → ibuprofen acyl glucuronide [cytosol]
   Genes: 1154833.3.1844_58.peg

265. beta-glucuronidase reaction product export ibuprofen-S
   ibuprofen-S [cytosol] → ibuprofen-S [extracellular space]

266. L-isoleucine transport via ABC system
   ATP [cytosol] + H2O [cytosol] + L-isoleucine [extracellular space] → ADP [cytosol] + H+ [cytosol] + L-isoleucine [cytosol] + phosphate [cytosol]
   Genes: 1154833.3.990_22.peg or 1154833.3.991_23.peg or 1154833.3.992_26.peg or 1154833.3.993_25.peg or 1154833.3.994_24.peg
   MetaNetX MNXR3094

267. L-isoleucine reversible transport via proton symport
   H+ [extracellular space] + L-isoleucine [extracellular space] ⇌ H+ [cytosol] + L-isoleucine [cytosol]
   Genes: SAG0109_RS116315 or SAG0109_RS116680
   MetaNetX MNXR3095

268. Transport of L-Isoleucine  via Sodium Symport
   L-isoleucine [extracellular space] + Sodium [extracellular space] → L-isoleucine [cytosol] + Sodium [cytosol]
   Genes: 1154833.3.1013_27.peg or 1154833.3.939_27.peg
   MetaNetX MNXR100823

269. transport of D-Glucuronate Indomethacin Glucuronide
   Indomethacin Glucuronide [extracellular space] → Indomethacin Glucuronide [cytosol]
   Genes: 1154833.3.1844_58.peg

270. beta-glucuronidase reaction product export Indomethacin
   Indomethacin [cytosol] → Indomethacin [extracellular space]

271. transport of D-Glucuronate Indanyl Glucuronide M1
   Indanyl Glucuronide M1 [extracellular space] → Indanyl Glucuronide M1 [cytosol]
   Genes: 1154833.3.1844_58.peg

272. beta-glucuronidase reaction product export Indinavir
   Indinavir [cytosol] → Indinavir [extracellular space]

273. transport of D-Glucuronate Isosorbide 5-Mononitrate 2-Beta-D-Glucuronide
   Isosorbide 5-Mononitrate 2-Beta-D-Glucuronide [extracellular space] → Isosorbide 5-Mononitrate 2-Beta-D-Glucuronide [cytosol]
   Genes: 1154833.3.1844_58.peg

274. beta-glucuronidase reaction product export Isosorbide 5-Mononitrate
   Isosorbide 5-Mononitrate [cytosol] → Isosorbide 5-Mononitrate [extracellular space]

275. transport of D-Glucuronate Ketoprofen Glucuronide
   Ketoprofen Glucuronide [extracellular space] → Ketoprofen Glucuronide [cytosol]
   Genes: 1154833.3.1844_58.peg

276. beta-glucuronidase reaction product export Ketoprofen (2-(3-Benzoylphenyl)Propionic Acid)
   Ketoprofen (2-(3-Benzoylphenyl)Propionic Acid) [cytosol] → Ketoprofen (2-(3-Benzoylphenyl)Propionic Acid) [extracellular space]

277. Lactose transport via PEP:Pyr PTS, EC 2.8.3.1
   Lactose [extracellular space] + Phosphoenolpyruvate [cytosol] → Lactose 6-phosphate [cytosol] + Pyruvate [cytosol]
   Genes: SAG0109_RS119715 or SAG0109_RS119710 or SAG0109_RS119715
   MetaNetX MNXR3198

278. L-leucine transport via ABC system
   ATP [cytosol] + H2O [cytosol] + L-leucine [extracellular space] → ADP [cytosol] + H+ [cytosol] + L-leucine [cytosol] + phosphate [cytosol]
   Genes: 1154833.3.990_22.peg or 1154833.3.991_23.peg or 1154833.3.992_26.peg or 1154833.3.993_25.peg or 1154833.3.994_24.peg
   MetaNetX MNXR3222

279. L-leucine reversible transport via proton symport
   H+ [extracellular space] + L-leucine [extracellular space] ⇌ H+ [cytosol] + L-leucine [cytosol]
   Genes: SAG0109_RS116680 or SAG0109_RS116315
   MetaNetX MNXR3223

280. Transport of L-Leucine via Sodium Symport
   L-leucine [extracellular space] + Sodium [extracellular space] → L-leucine [cytosol] + Sodium [cytosol]
   Genes: 1154833.3.1013_27.peg or 1154833.3.939_27.peg
   MetaNetX MNXR101056

281. beta-glucuronidase reaction product export Losartan-E3174/ losartan-M6
   Losartan-E3174/ losartan-M6 [cytosol] → Losartan-E3174/ losartan-M6 [extracellular space]

282. transport of D-Glucuronate Losartan-N1-glucuronide
   Losartan-N1-glucuronide [extracellular space] → Losartan-N1-glucuronide [cytosol]
   Genes: 1154833.3.1844_58.peg

283. transport of D-Glucuronate Losartan-M4 (glucuronide derivative)
   Losartan-M4 (glucuronide derivative) [extracellular space] → Losartan-M4 (glucuronide derivative) [cytosol]
   Genes: 1154833.3.1844_58.peg

284. transport of D-Glucuronate Losartan-N2-glucuronide / Losartan-M7
   Losartan-N2-glucuronide / Losartan-M7 [extracellular space] → Losartan-N2-glucuronide / Losartan-M7 [cytosol]
   Genes: 1154833.3.1844_58.peg

285. beta-glucuronidase reaction product export Losartan
   Losartan [cytosol] → Losartan [extracellular space]

286. L-lysine reversible transport via proton symport
   H+ [extracellular space] + L-lysine [extracellular space] ⇌ H+ [cytosol] + L-lysine [cytosol]
   Genes: 1154833.3.2049_25.peg
   MetaNetX MNXR3355

287. L-Lactate Reversible Transport via Proton Symport
   H+ [extracellular space] + L-lactate [extracellular space] ⇌ H+ [cytosol] + L-lactate [cytosol]
   MetaNetX MNXR101277

288. maltohexaose transport via ABC system
   ATP [cytosol] + H2O [cytosol] + Maltohexaose [extracellular space] → ADP [cytosol] + H+ [cytosol] + Maltohexaose [cytosol] + phosphate [cytosol]
   Genes: SAG0109_RS118825 or SAG0109_RS118820 or SAG0109_RS118830
   MetaNetX MNXR55687

289. Maltotriose transport via ABC system, EC 3.6.3
   ATP [cytosol] + H2O [cytosol] + maltotriose [extracellular space] → ADP [cytosol] + H+ [cytosol] + maltotriose [cytosol] + phosphate [cytosol]
   Genes: SAG0109_RS118820 and SAG0109_RS118830 and SAG0109_RS118825 and unknown gene
   MetaNetX MNXR55689

290. maltose transport via ABC system, EC 3.6.3.19
   ATP [cytosol] + H2O [cytosol] + Maltose [extracellular space] → ADP [cytosol] + H+ [cytosol] + Maltose [cytosol] + phosphate [cytosol]
   Genes: SAG0109_RS115165 or (SAG0109_RS118825 and SAG0109_RS118820 and SAG0109_RS118830)
   MetaNetX MNXR3403

291. maltose transport via PEP:Pyr PTS
   Maltose [extracellular space] + Phosphoenolpyruvate [cytosol] → Maltose 6-phosphate [cytosol] + Pyruvate [cytosol]
   Genes: SAG0109_RS115325 and SAG0109_RS112975 and SAG0109_RS115325 and unknown gene
   MetaNetX MNXR3404

292. D-mannose transport via PEP:Pyr PTS
   D-Mannose [extracellular space] + Phosphoenolpyruvate [cytosol] → D-Mannose 6-phosphate [cytosol] + Pyruvate [cytosol]
   Genes: (SAG0109_RS120225 or SAG0109_RS115275) or (unknown gene and SAG0109_RS120215 and SAG0109_RS112975 and SAG0109_RS120215 and SAG0109_RS120220)
   MetaNetX MNXR3429

293. transport of D-Glucuronate Midazolam-glucuronide
   Midazolam-Glucuronide [extracellular space] → Midazolam-Glucuronide [cytosol]
   Genes: 1154833.3.1844_58.peg

294. transport of D-Glucuronate Midazolam Glucuronide
   Midazolam Glucuronide [extracellular space] → Midazolam Glucuronide [cytosol]
   Genes: 1154833.3.1844_58.peg

295. beta-glucuronidase reaction product export Midazolam
   Midazolam [cytosol] → Midazolam [extracellular space]

296. L-methionyl-L-alanine transport via ABC system
   ATP [cytosol] + H2O [cytosol] + L-methionyl-L-alanine [extracellular space] → ADP [cytosol] + H+ [cytosol] + L-methionyl-L-alanine [cytosol] + phosphate [cytosol]
   Genes: SAG0109_RS111505 or SAG0109_RS111495 or (SAG0109_RS111500 or SAG0109_RS116150) or (SAG0109_RS111485 or SAG0109_RS113690)
   MetaNetX MNXR79907

297. D-methionine transport via ABC system
   ATP [cytosol] + H2O [cytosol] + D-Methionine [extracellular space] → ADP [cytosol] + H+ [cytosol] + D-Methionine [cytosol] + phosphate [cytosol]
   Genes: unknown gene and (QOR44_RS03705 or SAG0109_RS116705 or SAG0109_RS113650 or SAG0109_RS112750) and (SAG0109_RS116690 or SAG0109_RS112745)
   MetaNetX MNXR3489

298. L-methionine S-oxide transport via ABC system
   ATP [cytosol] + H2O [cytosol] + L-Methionine Sulfoxide [extracellular space] → ADP [cytosol] + H+ [cytosol] + L-Methionine Sulfoxide [cytosol] + phosphate [cytosol]
   Genes: unknown gene and (SAG0109_RS112750 or SAG0109_RS113650 or QOR44_RS03705 or SAG0109_RS116705) and (SAG0109_RS116690 or SAG0109_RS112745)
   MetaNetX MNXR3496

299. L-methionine R-oxide transport via ABC system
   ATP [cytosol] + H2O [cytosol] + L-methionine-R-sulfoxide [extracellular space] → ADP [cytosol] + H+ [cytosol] + L-methionine-R-sulfoxide [cytosol] + phosphate [cytosol]
   Genes: unknown gene and (SAG0109_RS116705 or QOR44_RS03705 or SAG0109_RS113650 or SAG0109_RS112750) and (SAG0109_RS112745 or SAG0109_RS116690)
   MetaNetX MNXR27805

300. L-methionine transport via ABC system
   ATP [cytosol] + H2O [cytosol] + L-methionine [extracellular space] → ADP [cytosol] + H+ [cytosol] + L-methionine [cytosol] + phosphate [cytosol]
   Genes: 1154833.3.1143_23.peg or 1154833.3.1161_23.peg or 1154833.3.141_23.peg or 1154833.3.1570_25.peg or 1154833.3.1764_25.peg or 1154833.3.1765_24.peg or 1154833.3.285_23.peg or 1154833.3.936_23.peg or 1154833.3.941_26.peg or 1154833.3.942_27.peg or 1154833.3.943_28.peg
   MetaNetX MNXR3503

301. transport of D-Glucuronate Misonidazole Glucuronide
   Misonidazole Glucuronide [extracellular space] → Misonidazole Glucuronide [cytosol]
   Genes: 1154833.3.1844_58.peg

302. beta-glucuronidase reaction product export Misonidazole
   Misonidazole [cytosol] → Misonidazole [extracellular space]

303. Menaquinone secretion (menaquinone 7)
   Menaquinone 7 [extracellular space] → Menaquinone 7 [cytosol]
   MetaNetX MNXR80882

304. mannitol transport via PEP:Pyr PTS
   D-Mannitol [extracellular space] + Phosphoenolpyruvate [cytosol] → D-Mannitol 1-phosphate [cytosol] + Pyruvate [cytosol]
   Genes: unknown gene and SAG0109_RS112975 and unknown genes
   MetaNetX MNXR38088

305. manganese transport via ABC system, EC 3.6.3.35
   ATP [cytosol] + H2O [cytosol] + Mn2+ [extracellular space] → ADP [cytosol] + H+ [cytosol] + Mn2+ [cytosol] + phosphate [cytosol]
   Genes: SAG0109_RS116210 and SAG0109_RS116215 and SAG0109_RS116205 and unknown gene
   MetaNetX MNXR19986

306. manganese transport in via proton symport
   H+ [extracellular space] + Mn2+ [extracellular space] → H+ [cytosol] + Mn2+ [cytosol]
   Genes: SAG0109_RS113930 or SAG0109_RS112605
   MetaNetX MNXR69476

307. transport of D-Glucuronate Morphine 3-Glucuronide
   Morphine 3-Glucuronide [extracellular space] → Morphine 3-Glucuronide [cytosol]
   Genes: 1154833.3.1844_58.peg

308. transport of D-Glucuronate Morphine 6-Glucuronide
   Morphine 6-Glucuronide [extracellular space] → Morphine 6-Glucuronide [cytosol]
   Genes: 1154833.3.1844_58.peg

Subsystem: Transport, extracellular